AGORA2 Streptococcus agalactiae FSL S3 586: Glutamate metabolism
Organism: Streptococcus agalactiae FSL S3 586
6 reactions and 6 genes.

1. glutamate racemase (GLUR), EC 5.1.1.3
   D-Glutamate <-> L-glutamate  (cytosol)
   Genes: 1154776.3.2179.peg

2. L-Alanine Transaminase (ALATA_L), EC 2.6.1.2
   2-Oxoglutarate + L-alanine <-> L-glutamate + Pyruvate  (cytosol)
   Genes: 1154776.3.2303.peg

3. ATP:L-glutamate 1-phosphotransferase (G1PT)
   ATP + L-glutamate + H+ <-> ADP + L-Glutamyl 1-phosphate  (cytosol)
   Genes: QOR44_RS08600 [WP_001096753.1] or SAG0014_RS25330

4. Glutamine Synthetase (GLNS), EC 6.3.1.2
   ATP + L-glutamate + Ammonium -> ADP + L-glutamine + H+ + phosphate  (cytosol)
   Genes: 1154776.3.2391_18.peg

5. glutamate dehydrogenase (NADP) (GLUDy), EC 1.4.1.4
   L-glutamate + H2O + NADP+ <-> 2-Oxoglutarate + H+ + NADPH + Ammonium  (cytosol)
   Genes: 1154776.3.768_8.peg

6. 1-pyrroline-5-carboxylate dehydrogenase (P5CD), EC 1.5.1.12
   1-Pyrroline-5-carboxylate + 2 H2O + NAD+ -> L-glutamate + H+ + NADH  (cytosol)